# Cardiolipin Biosynthesis CL(i-15:0/i-15:0/18:2(9Z,11Z)/22:0) (PW539338)

Organism: Mus musculus
Category: Metabolic
Propagated by homology from PW450937

## Description
Cardiolipin (CL) is an important component of the inner mitochondrial membrane where it constitutes about 20% of the total lipid composition. It is essential for the optimal function of numerous enzymes that are involved in mitochondrial energy metabolism (Wikipedia). Cardiolipin biosynthesis occurs mainly in the mitochondria, but there also exists an alternative synthesis route for CDP-diacylglycerol that takes place in the endoplasmic reticulum. This second route may supplement this pathway. All membrane-localized enzymes are coloured dark green in the image. First, dihydroxyacetone phosphate (or glycerone phosphate) from glycolysis is used by the cytosolic enzyme glycerol-3-phosphate dehydrogenase [NAD(+)] to synthesize sn-glycerol 3-phosphate. Second, the mitochondrial outer membrane enzyme glycerol-3-phosphate acyltransferase esterifies an acyl-group to the sn-1 position of sn-glycerol 3-phosphate to form 1-acyl-sn-glycerol 3-phosphate (lysophosphatidic acid or LPA). Third, the enzyme 1-acyl-sn-glycerol-3-phosphate acyltransferase converts LPA into phosphatidic acid (PA or 1,2-diacyl-sn-glycerol 3-phosphate) by esterifying an acyl-group to the sn-2 position of the glycerol backbone. PA is then transferred to the inner mitochondrial membrane to continue cardiolipin synthesis. Fourth, magnesium-dependent phosphatidate cytidylyltransferase catalyzes the conversion of PA into CDP-diacylglycerol. Fifth, CDP-diacylglycerol--glycerol-3-phosphate 3-phosphatidyltransferase synthesizes phosphatidylglycerophosphate (PGP). Sixth, phosphatidylglycerophosphatase and protein-tyrosine phosphatase dephosphorylates PGP to form phosphatidylglycerol (PG). Last, cardiolipin synthase catalyzes the synthesis of cardiolipin by transferring a phosphatidyl group from a second CDP-diacylglycerol to PG. It requires a divalent metal cation cofactor.

## Reactions among these elements
1. Dihydroxyacetone phosphate + NADH => Glycerol 3-phosphate + NAD; enzyme: Glycerol-3-phosphate dehydrogenase [NAD(+)], cytoplasmic (Gpd1)
2. Isopentadecanoyl-CoA + Glycerol 3-phosphate => Coenzyme A + LysoPA(i-15:0/0:0); enzyme: Glycerol-3-phosphate acyltransferase

## Proteins
Glycerol-3-phosphate dehydrogenase [NAD(+)], cytoplasmic (Gpd1, P13707); Glycerol-3-phosphate dehydrogenase [NAD(+)], cytoplasmic (Gpd1, Q5DTS5); 1-Acyl-sn-glycerol-3-phosphate acyltransferase epsilon (Agpat5, Q9D1E8); 1-acyl-sn-glycerol-3-phosphate acyltransferase epsilon (Agpat5, Q8CGN6); Phosphatidate cytidylyltransferase 2 (Cds2, Q99L43); Phosphatidate cytidylyltransferase 2 (Cds2, Q6NSU1); CDP-diacylglycerol--glycerol-3-phosphate 3-phosphatidyltransferase, mitochondrial (Pgs1, Q8BHF7); CDP-diacylglycerol--glycerol-3-phosphate 3-phosphatidyltransferase, mitochondrial (Pgs1, Q8R4R7); Phosphatidylglycerophosphatase and protein-tyrosine phosphatase 1 (Ptpmt1, Q66GT5); Phosphatidylglycerophosphatase and protein-tyrosine phosphatase 1 (Ptpmt1, Q9D622); Glycerol-3-phosphate acyltransferase; Cardiolipin synthase

## Genes in the diagram
Gpam, Crls1

## Metabolites
CDP-DG(i-15:0/i-15:0); Coenzyme A; Cytidine monophosphate; Cytidine triphosphate; Dihydroxyacetone phosphate; Glycerol 3-phosphate; Hydrogen Ion; Isopentadecanoyl-CoA; LysoPA(i-15:0/0:0); NAD; NADH; PA(i-15:0/i-15:0); PG(16:0/16:0); Phosphate; Pyrophosphate; Water